Nucleotide metabolism - Fulvitalea axinellae
KEGG pathway fax01232
Organism: Fulvitalea axinellae (Prokaryotes > Bacteria > Bacteroidota > Fulvitalea)
The steps and any description are KEGG's general ones. This genome's genes are matched to them by orthology.
Class: Pathway map

Deoxyribonucleotide biosynthesis, ADP/GDP/CDP/UDP => dATP/dGTP/dCTP/dUTP (module M00053, complete in this genome):
Step 1: ADP => dADP. dADP + Thioredoxin disulfide + H2O <=> Thioredoxin + ADP (R02017, EC 1.17.4.1). Catalysed by ribonucleoside-diphosphate reductase alpha chain: nrdA (FUAX_48430); ribonucleoside-diphosphate reductase beta chain: nrdB (FUAX_48440).
Step 2: dADP <=> dATP. ATP + dADP <=> ADP + dATP (R01137, EC 2.7.4.6). Catalysed by nucleoside-diphosphate kinase: ndk (FUAX_15660).
Step 3: New starting compound: GDP => dGDP. dGDP + Thioredoxin disulfide + H2O <=> GDP + Thioredoxin (R02019, EC 1.17.4.1). Catalysed by ribonucleoside-diphosphate reductase alpha chain: nrdA; ribonucleoside-diphosphate reductase beta chain: nrdB.
Step 4: dGDP <=> dGTP. ATP + dGDP <=> ADP + dGTP (R01857, EC 2.7.4.6). Catalysed by nucleoside-diphosphate kinase: ndk.
Step 5: New starting compound: CDP => dCDP. dCDP + Thioredoxin disulfide + H2O <=> Thioredoxin + CDP (R02024, EC 1.17.4.1). Catalysed by ribonucleoside-diphosphate reductase alpha chain: nrdA; ribonucleoside-diphosphate reductase beta chain: nrdB.
Step 6: dCDP <=> dCTP. ATP + dCDP <=> ADP + dCTP (R02326, EC 2.7.4.6). Catalysed by nucleoside-diphosphate kinase: ndk.
Step 7: New starting compound: UDP <=> dUDP. dUDP + Thioredoxin disulfide + H2O <=> Thioredoxin + UDP (R02018, EC 1.17.4.1). Catalysed by ribonucleoside-diphosphate reductase alpha chain: nrdA; ribonucleoside-diphosphate reductase beta chain: nrdB.
Step 8: dUDP <=> dUTP. ATP + dUDP <=> ADP + dUTP (R02331, EC 2.7.4.6). Catalysed by nucleoside-diphosphate kinase: ndk.

Guanine ribonucleotide biosynthesis, IMP => GDP,GTP (module M00050, complete in this genome):
Step 1: IMP => Xanthosine 5'-phosphate. IMP + NAD+ + H2O <=> Xanthosine 5'-phosphate + NADH + H+ (R01130, EC 1.1.1.205). Catalysed by IMP dehydrogenase: FUAX_04020, guaB (FUAX_34580).
Step 2: Xanthosine 5'-phosphate => GMP. ATP + Xanthosine 5'-phosphate + Ammonia <=> AMP + Diphosphate + GMP (R01230, EC 6.3.5.2). Catalysed by GMP synthase (glutamine-hydrolysing): guaA (FUAX_27370). Alternatively: ATP + Xanthosine 5'-phosphate + L-Glutamine + H2O <=> AMP + Diphosphate + GMP + L-Glutamate (R01231, EC 6.3.5.2). Catalysed by GMP synthase (glutamine-hydrolysing): guaA.
Step 3: GMP <=> GDP. ATP + GMP <=> ADP + GDP (R00332, EC 2.7.4.8). Catalysed by guanylate kinase: gmk (FUAX_36350).
Step 4: GDP <=> GTP. ATP + GDP <=> ADP + GTP (R00330, EC 2.7.4.6). Catalysed by nucleoside-diphosphate kinase: ndk.

Pyrimidine ribonucleotide biosynthesis, UMP => UDP/UTP,CDP/CTP (module M00052, complete in this genome):
Step 1: UMP <=> UDP. ATP + UMP <=> ADP + UDP (R00158, EC 2.7.4.22). Catalysed by uridylate kinase: pyrH (FUAX_33970).
Step 2: UDP <=> UTP. ATP + UDP <=> ADP + UTP (R00156, EC 2.7.4.6). Catalysed by nucleoside-diphosphate kinase: ndk.
Step 3: UTP => CTP. ATP + UTP + Ammonia <=> ADP + Orthophosphate + CTP (R00571, EC 6.3.4.2). Catalysed by CTP synthase: pyrG (FUAX_23130). Alternatively: ATP + UTP + L-Glutamine + H2O <=> ADP + Orthophosphate + CTP + L-Glutamate (R00573, EC 6.3.4.2). Catalysed by CTP synthase: pyrG.
Step 4: CTP <=> CDP. ATP + CDP <=> ADP + CTP (R00570, EC 2.7.4.6). Catalysed by nucleoside-diphosphate kinase: ndk.

Adenine ribonucleotide biosynthesis, IMP => ADP,ATP (module M00049, complete in this genome):
Step 1: IMP => N6-(1,2-Dicarboxyethyl)-AMP. GTP + IMP + L-Aspartate <=> GDP + Orthophosphate + N6-(1,2-Dicarboxyethyl)-AMP (R01135, EC 6.3.4.4). Catalysed by adenylosuccinate synthase: purA (FUAX_26620).
Step 2: N6-(1,2-Dicarboxyethyl)-AMP => AMP. N6-(1,2-Dicarboxyethyl)-AMP <=> Fumarate + AMP (R01083, EC 4.3.2.2). Catalysed by adenylosuccinate lyase: FUAX_13720.
Step 3: AMP <=> ADP. ATP + AMP <=> 2 ADP (R00127, EC 2.7.4.3). Catalysed by adenylate kinase: adk (FUAX_31770).
Step 4: ADP <=> ATP. ATP + NDP <=> ADP + Nucleoside triphosphate (R00331, EC 2.7.4.6). Catalysed by nucleoside-diphosphate kinase: ndk.

Pyrimidine deoxyribonucleotide biosynthesis, UDP => dTTP (module M00938, partly present):
Step 1: UDP <=> dUDP. Reaction R02018 (nrdA, nrdB), as in step 7 of module M00053.
Step 2: dUDP <=> dUTP. Reaction R02331 (ndk), as in step 8 of module M00053.
Step 3: dUTP => dUMP. dUTP + H2O <=> dUMP + Diphosphate (R02100, EC 3.6.1.23). Catalysed by dUTP diphosphatase: dut (FUAX_03800).
Step 4: dUMP => dTMP. dUMP + 5,10-Methylenetetrahydrofolate <=> Dihydrofolate + dTMP (R02101, EC 2.1.1.45). Catalysed by thymidylate synthase: thyA (FUAX_30680).
Step 5: dTMP => dTDP. Reaction R02094. No gene is listed for this step.
Step 6: dTDP <=> dTTP. ATP + dTDP <=> ADP + dTTP (R02093, EC 2.7.4.6). Catalysed by nucleoside-diphosphate kinase: ndk.

Guanine ribonucleotide degradation, GMP => Urate (module M00959, partly present):
Step 1: GMP => Guanosine. GMP + H2O <=> Guanosine + Orthophosphate (R01227, EC 3.1.3.5). Catalysed by 5'/3'-nucleotidase: surE (FUAX_11840); 5'-nucleotidase / UDP-sugar diphosphatase: FUAX_11520.
Step 2: Guanosine <=> Guanine. Guanosine + Orthophosphate <=> Guanine + alpha-D-Ribose 1-phosphate (R02147, EC 2.4.2.1). Catalysed by purine-nucleoside phosphorylase: deoD (FUAX_52200).
Step 3: Guanine => Xanthine. Reaction R01676. No gene is listed for this step.
Step 4: Xanthine => Urate. Reaction R02103 or R02107. No gene is listed for this step.

Further reactions:
- IMP => Inosine. IMP + H2O <=> Inosine + Orthophosphate (R01126, EC 3.1.3.5). Catalysed by 5'/3'-nucleotidase: surE; 5'-nucleotidase / UDP-sugar diphosphatase: FUAX_11520.
- AMP => Adenosine. AMP + H2O <=> Adenosine + Orthophosphate (R00183, EC 3.1.3.5). Catalysed by 5'/3'-nucleotidase: surE; 5'-nucleotidase / UDP-sugar diphosphatase: FUAX_11520.
- Inosine <=> Hypoxanthine. Inosine + Orthophosphate <=> Hypoxanthine + alpha-D-Ribose 1-phosphate (R01863, EC 2.4.2.1). Catalysed by purine-nucleoside phosphorylase: deoD.
- Adenine <=> AMP. AMP + Diphosphate <=> Adenine + 5-Phospho-alpha-D-ribose 1-diphosphate (R00190, EC 2.4.2.7). Catalysed by adenine phosphoribosyltransferase: apt (FUAX_01730).
- Adenine => Hypoxanthine. Adenine + H2O <=> Hypoxanthine + Ammonia (R01244, EC 3.5.4.2). Catalysed by adenine deaminase: ade (FUAX_21820).
- Hypoxanthine => IMP. IMP + Diphosphate <=> Hypoxanthine + 5-Phospho-alpha-D-ribose 1-diphosphate (R01132, EC 2.4.2.8). Catalysed by hypoxanthine phosphoribosyltransferase: FUAX_31760.
- dGMP => Deoxyguanosine. dGMP + H2O <=> Deoxyguanosine + Orthophosphate (R01968, EC 3.1.3.5). Catalysed by 5'/3'-nucleotidase: surE; 5'-nucleotidase / UDP-sugar diphosphatase: FUAX_11520.
- Deoxyguanosine <=> Guanine. Deoxyguanosine + Orthophosphate <=> Guanine + 2-Deoxy-D-ribose 1-phosphate (R01969, EC 2.4.2.1). Catalysed by purine-nucleoside phosphorylase: deoD.
- Guanine => GMP. GMP + Diphosphate <=> Guanine + 5-Phospho-alpha-D-ribose 1-diphosphate (R01229, EC 2.4.2.8). Catalysed by hypoxanthine phosphoribosyltransferase: FUAX_31760.
- dGMP <=> dGDP. ATP + dGMP <=> ADP + dGDP (R02090, EC 2.7.4.8). Catalysed by guanylate kinase: gmk.
- Uracil => UMP. UMP + Diphosphate <=> Uracil + 5-Phospho-alpha-D-ribose 1-diphosphate (R00966, EC 2.4.2.9). Catalysed by uracil phosphoribosyltransferase: upp (FUAX_31740); pyrimidine operon attenuation protein / uracil phosphoribosyltransferase: pyrR2 (FUAX_00820), pyrR1 (FUAX_21850).
- UMP => Uridine. UMP + H2O <=> Uridine + Orthophosphate (R00963, EC 3.1.3.5). Catalysed by 5'/3'-nucleotidase: surE; 5'-nucleotidase / UDP-sugar diphosphatase: FUAX_11520.
- Uridine => UMP. ATP + Uridine <=> ADP + UMP (R00964, EC 2.7.1.48). Catalysed by uridine kinase: udk (FUAX_05660).
- Uridine => UMP. GTP + Uridine <=> GDP + UMP (R00968, EC 2.7.1.48). Catalysed by uridine kinase: udk.
- Uridine <=> Uracil. Uridine + Orthophosphate <=> Uracil + alpha-D-Ribose 1-phosphate (R01876, EC 2.4.2.2). Catalysed by pyrimidine-nucleoside phosphorylase: deoA (FUAX_52170).
- CMP => Cytidine. CMP + H2O <=> Cytidine + Orthophosphate (R00511, EC 3.1.3.5). Catalysed by 5'/3'-nucleotidase: surE; 5'-nucleotidase / UDP-sugar diphosphatase: FUAX_11520.
- Cytidine => CMP. ATP + Cytidine <=> ADP + CMP (R00513, EC 2.7.1.48). Catalysed by uridine kinase: udk.
- CMP <=> CDP. ATP + CMP <=> ADP + CDP (R00512, EC 2.7.4.25). Catalysed by CMP/dCMP kinase: cmk (FUAX_11020).
- Cytidine => CMP. GTP + Cytidine <=> GDP + CMP (R00517, EC 2.7.1.48). Catalysed by uridine kinase: udk.
- Cytidine => Uridine. Cytidine + H2O <=> Uridine + Ammonia (R01878, EC 3.5.4.5). Catalysed by cytidine deaminase: cdd (FUAX_27260).
- Cytidine <=> Cytosine. Cytidine + Orthophosphate <=> Cytosine + alpha-D-Ribose 1-phosphate (R02296, EC 2.4.2.2). Catalysed by pyrimidine-nucleoside phosphorylase: deoA.
- dCMP => dUMP. dCMP + H2O <=> dUMP + Ammonia (R01663, EC 3.5.4.12). Catalysed by dCMP deaminase: FUAX_22270.
- dUMP => Deoxyuridine. dUMP + H2O <=> Deoxyuridine + Orthophosphate (R02102, EC 3.1.3.5). Catalysed by 5'/3'-nucleotidase: surE; 5'-nucleotidase / UDP-sugar diphosphatase: FUAX_11520.
- Deoxyuridine => dUMP. ATP + Deoxyuridine <=> ADP + dUMP (R02099, EC 2.7.1.21). Catalysed by thymidine kinase: tdk (FUAX_25380).
- dCMP => Deoxycytidine. dCMP + H2O <=> Deoxycytidine + Orthophosphate (R01664, EC 3.1.3.5). Catalysed by 5'/3'-nucleotidase: surE; 5'-nucleotidase / UDP-sugar diphosphatase: FUAX_11520.
- Deoxycytidine => dCMP. ATP + Deoxycytidine <=> ADP + dCMP (R01666, EC 2.7.1.74). Catalysed by deoxyadenosine/deoxycytidine kinase: FUAX_15470, FUAX_15480.
- dCMP <=> dCDP. ATP + dCMP <=> ADP + dCDP (R01665, EC 2.7.4.25). Catalysed by CMP/dCMP kinase: cmk.
- Deoxycytidine => Deoxyuridine. Deoxycytidine + H2O <=> Deoxyuridine + Ammonia (R02485, EC 3.5.4.5). Catalysed by cytidine deaminase: cdd.
- dTMP => Thymidine. dTMP + H2O <=> Thymidine + Orthophosphate (R01569, EC 3.1.3.5). Catalysed by 5'/3'-nucleotidase: surE; 5'-nucleotidase / UDP-sugar diphosphatase: FUAX_11520.
- Thymidine => dTMP. ATP + Thymidine <=> ADP + dTMP (R01567, EC 2.7.1.21). Catalysed by thymidine kinase: tdk.
- Thymidine <=> Thymine. Thymidine + Orthophosphate <=> Thymine + 2-Deoxy-D-ribose 1-phosphate (R01570, EC 2.4.2.2). Catalysed by pyrimidine-nucleoside phosphorylase: deoA.
- Adenosine <=> Adenine. Adenosine + Orthophosphate <=> Adenine + alpha-D-Ribose 1-phosphate (R01561, EC 2.4.2.1). Catalysed by purine-nucleoside phosphorylase: deoD.
- Xanthine => Xanthosine 5'-phosphate. Xanthosine 5'-phosphate + Diphosphate <=> Xanthine + 5-Phospho-alpha-D-ribose 1-diphosphate (R02142, EC 2.4.2.8). Catalysed by hypoxanthine phosphoribosyltransferase: FUAX_31760.
- Xanthosine 5'-phosphate => Xanthosine. Xanthosine 5'-phosphate + H2O <=> Xanthosine + Orthophosphate (R02719, EC 3.1.3.5). Catalysed by 5'/3'-nucleotidase: surE; 5'-nucleotidase / UDP-sugar diphosphatase: FUAX_11520.
- Xanthosine <=> Xanthine. Xanthosine + Orthophosphate <=> Xanthine + alpha-D-Ribose 1-phosphate (R02297, EC 2.4.2.1). Catalysed by purine-nucleoside phosphorylase: deoD.
- ATP => dATP. ATP + Formate <=> dATP + CO2 + H2O (R11634, EC 1.1.98.6). Catalysed by ribonucleoside-triphosphate reductase (formate): FUAX_46820.
- GTP => dGTP. GTP + Formate <=> dGTP + CO2 + H2O (R11633, EC 1.1.98.6). Catalysed by ribonucleoside-triphosphate reductase (formate): FUAX_46820.
- UTP => dUTP. UTP + Formate <=> dUTP + CO2 + H2O (R11635, EC 1.1.98.6). Catalysed by ribonucleoside-triphosphate reductase (formate): FUAX_46820.
- CTP => dCTP. CTP + Formate <=> dCTP + CO2 + H2O (R11636, EC 1.1.98.6). Catalysed by ribonucleoside-triphosphate reductase (formate): FUAX_46820.
- XTP => Xanthosine 5'-phosphate. XTP + H2O <=> Xanthosine 5'-phosphate + Diphosphate (R02720, EC 3.6.1.66). Catalysed by XTP/dITP diphosphohydrolase: FUAX_05650.
- dIDP <=> dITP. ATP + dIDP <=> ADP + dITP (R03530, EC 2.7.4.6). Catalysed by nucleoside-diphosphate kinase: ndk.
- dITP => 2'-Deoxyinosine 5'-phosphate. dITP + H2O <=> 2'-Deoxyinosine 5'-phosphate + Diphosphate (R03531, EC 3.6.1.66). Catalysed by XTP/dITP diphosphohydrolase: FUAX_05650.
- 2'-Deoxyinosine 5'-phosphate => Deoxyinosine. 2'-Deoxyinosine 5'-phosphate + H2O <=> Deoxyinosine + Orthophosphate (R12958, EC 3.1.3.5). Catalysed by 5'/3'-nucleotidase: surE; 5'-nucleotidase / UDP-sugar diphosphatase: FUAX_11520.
- Deoxyinosine <=> Hypoxanthine. Deoxyinosine + Orthophosphate <=> Hypoxanthine + 2-Deoxy-D-ribose 1-phosphate (R02748, EC 2.4.2.1). Catalysed by purine-nucleoside phosphorylase: deoD.
- IDP <=> ITP. ATP + IDP <=> ADP + ITP (R00722, EC 2.7.4.6). Catalysed by nucleoside-diphosphate kinase: ndk.
- dAMP <=> dADP. ATP + dAMP <=> ADP + dADP (R01547, EC 2.7.4.3). Catalysed by adenylate kinase: adk.
- dAMP => Deoxyadenosine. dAMP + H2O <=> Deoxyadenosine + Orthophosphate (R02088, EC 3.1.3.5). Catalysed by 5'/3'-nucleotidase: surE; 5'-nucleotidase / UDP-sugar diphosphatase: FUAX_11520.
- Deoxyadenosine => dAMP. ATP + Deoxyadenosine <=> ADP + dAMP (R02089, EC 2.7.1.76). Catalysed by deoxyadenosine/deoxycytidine kinase: FUAX_15470, FUAX_15480.
- Deoxyadenosine <=> Adenine. Deoxyadenosine + Orthophosphate <=> Adenine + 2-Deoxy-D-ribose 1-phosphate (R02557, EC 2.4.2.1). Catalysed by purine-nucleoside phosphorylase: deoD.

Modules complete in this genome:
- Adenine ribonucleotide biosynthesis, IMP => ADP,ATP (M00049)
- Guanine ribonucleotide biosynthesis, IMP => GDP,GTP (M00050)
- Pyrimidine ribonucleotide biosynthesis, UMP => UDP/UTP,CDP/CTP (M00052)
- Deoxyribonucleotide biosynthesis, ADP/GDP/CDP/UDP => dATP/dGTP/dCTP/dUTP (M00053)
